One subsystem of Xylella fastidiosa 9a5c SEED model (ModelSEED/ProjectNotebooks), a genome-scale metabolic model of Xylella fastidiosa 9a5c: 4 reactions and 4 genes.

- NAD + Phosphate + Glyceraldehyde3-phosphate ⇌ NADH + 1,3-Bisphospho-D-glycerate in the cytosol. D-Glyceraldehyde-3-phosphate:NAD+ oxidoreductase(phosphorylating) (EC 1.2.1.12), encoded by peg.454.
- ATP + H+ + 3-Phosphoglycerate ⇌ ADP + 1,3-Bisphospho-D-glycerate in the cytosol. ATP:3-phospho-D-glycerate 1-phosphotransferase (EC 2.7.2.3), encoded by peg.820.
- 2-Phospho-D-glycerate ⇌ 3-Phosphoglycerate in the cytosol. 2-Phospho-D-glycerate 2,3-phosphomutase (EC 5.4.2.1), encoded by peg.1886.
- 2-Phospho-D-glycerate ⇌ H2O + Phosphoenolpyruvate in the cytosol. 2-Phospho-D-glycerate hydro-lyase (EC 4.2.1.11), encoded by peg.1287.

Genes: peg.454, peg.1886, peg.1287, peg.820

Subsystem: Glycolysis and Gluconeogenesis